Pathway: Thiamine metabolism - Rickettsia prowazekii Breinl
KEGG pathway rpl00730
Organism: Rickettsia prowazekii Breinl (Prokaryotes > Bacteria > Alphaproteobacteria > Rickettsia)
The steps and any description are KEGG's general ones. This genome's genes are matched to them by orthology.
Class: Metabolism > Metabolism of cofactors and vitamins

Reactions:
Thiamin diphosphate => Thiamin triphosphate. Thiamin diphosphate + ADP <=> Thiamin triphosphate + AMP (R11319, EC 2.7.4.3). Catalysed by adenylate kinase: H375_8940.
